KBase model GCF_000294515.1: Pentose phosphate pathway
Organism: Nocardiopsis alba ATCC BAA-2165
15 reactions and 19 genes.
The model file names no subsystems; reactions are grouped by the subsystem or pathway that their identifiers have in BiGG, VMH, KEGG or MetaCyc, so a group may be only a fragment of its pathway.

1. ATP:D-ribose 5-phosphotransferase, EC 2.7.1.15
   ATP + D-Ribose <=> ADP + H+ + ribose-5-phosphate  (cytosol)
   Genes: B005_RS06010 and B005_RS01735
   KEGG R01051

2. D-ribose-5-phosphate aldose-ketose-isomerase, EC 5.3.1.6
   ribose-5-phosphate <=> D-Ribulose5-phosphate  (cytosol)
   Genes: B005_RS02350
   KEGG R01056

3. D-Ribulose-5-phosphate 3-epimerase, EC 5.1.3.1
   D-Ribulose5-phosphate <=> D-Xylulose5-phosphate  (cytosol)
   Genes: B005_RS17010
   KEGG R01529

4. Sedoheptulose-7-phosphate:D-glyceraldehyde-3-phosphate glycolaldehyde transferase, EC 2.2.1.1
   Glyceraldehyde3-phosphate + Sedoheptulose7-phosphate <=> ribose-5-phosphate + D-Xylulose5-phosphate  (cytosol)
   Genes: B005_RS24875 or B005_RS05350 or B005_RS05355
   KEGG R01641

5. ATP:D-ribose-5-phosphate diphosphotransferase, EC 2.7.6.1
   ATP + ribose-5-phosphate <=> AMP + H+ + PRPP  (cytosol)
   Genes: B005_RS05260
   KEGG R01049

6. ATP:2-dehydro-3-deoxy-D-gluconate 6-phosphotransferase, EC 2.7.1.178, 2.7.1.45
   ATP + 2-keto-3-deoxygluconate <=> ADP + H+ + 2-Keto-3-deoxy-6-phosphogluconate  (cytosol)
   Genes: B005_RS22960
   KEGG R01541

7. 2-dehydro-3-deoxy-D-gluconate-6-phosphate D-glyceraldehyde-3-phosphate-lyase, EC 4.1.2.-, 4.1.2.14
   2-Keto-3-deoxy-6-phosphogluconate <=> Pyruvate + Glyceraldehyde3-phosphate  (cytosol)
   Genes: B005_RS09640
   KEGG R05605

8. sedoheptulose-7-phosphate:D-glyceraldehyde-3-phosphate glyceronetransferase, EC 2.2.1.2
   Glyceraldehyde3-phosphate + Sedoheptulose7-phosphate <=> D-fructose-6-phosphate + D-Erythrose4-phosphate  (cytosol)
   Genes: B005_RS24880
   KEGG R08575

9. 2-deoxy-D-ribose-5-phosphate acetaldehyde-lyase (D-glyceraldehyde-3-phosphate-forming), EC 4.1.2.4
   deoxyribose-5-phosphate <=> Acetaldehyde + Glyceraldehyde3-phosphate  (cytosol)
   Genes: B005_RS00935
   KEGG R01066

10. Deoxyribokinase, EC 2.7.1.15
   ADP + H+ + deoxyribose-5-phosphate <=> ATP + Thyminose  (cytosol)
   Genes: B005_RS06010 and B005_RS01735
   KEGG R02750

11. ATP:D-Gluconate 6-phosphotransferase, EC 2.7.1.12
   ATP + GLCN <=> ADP + H+ + 6-Phospho-D-gluconate  (cytosol)
   Genes: B005_RS03595
   KEGG R01737

12. 6-Phospho-D-gluconate hydro-lyase(2-dehydro-3-deoxy-6-phospho-D-gluconate-forming), EC 4.2.1.12
   6-Phospho-D-gluconate => H2O + 2-Keto-3-deoxy-6-phosphogluconate  (cytosol)
   Genes: B005_RS09635
   KEGG R02036

13. 6-Phospho-D-gluconate:NADP+ 2-oxidoreductase (decarboxylating), EC 1.1.1.351, 1.1.1.44
   NADP + 6-Phospho-D-gluconate => NADPH + CO2 + D-Ribulose5-phosphate  (cytosol)
   Genes: B005_RS08895
   KEGG R01528

14. beta-D-Glucose-6-phosphate:NADP+ 1-oxoreductase, EC 1.1.1.49
   NADP + beta-D-Glucose 6-phosphate <=> NADPH + H+ + 6-phospho-D-glucono-1-5-lactone  (cytosol)
   Genes: B005_RS24885 and B005_RS09630 and B005_RS06275
   KEGG R02736

15. 6-Phospho-D-glucono-1,5-lactone lactonohydrolase, EC 3.1.1.31
   H2O + 6-phospho-D-glucono-1-5-lactone => H+ + 6-Phospho-D-gluconate  (cytosol)
   Genes: B005_RS24895
   KEGG R02035

Genes: B005_RS09640, B005_RS02350, B005_RS06010, B005_RS01735, B005_RS09635, B005_RS22960, B005_RS17010, B005_RS24895, B005_RS24880, B005_RS00935, B005_RS05260, B005_RS08895, B005_RS24875, B005_RS05350, B005_RS05355, B005_RS03595, B005_RS24885, B005_RS09630, B005_RS06275